iCTH665 (maranasgroup/iCTH669): Transport, extracellular
Organism: an organism or community that the file does not name
8 reactions and 15 genes.
The model file names no subsystems; reactions are grouped by the subsystem or pathway that their identifiers have in BiGG, VMH, KEGG or MetaCyc, so a group may be only a fragment of its pathway.

1. H2O transport via diffusion (H2Ot)
   H2O_e [extracellular space] <=> H2O_c [cytosol]

2. ATPase (ATPS), EC 3.6.1.3, 3.6.1.5, 3.6.1.8, 3.6.1.15, 7.1.2.2
   ATP_c [cytosol] + H2O_c [cytosol] + H plus c [cytosol] => ADP_c [cytosol] + 2 H plus e [extracellular space] + Phosphate_c [cytosol]
   Genes: GenBank_ATP_synthase_F1,_alpha_subunit_Clo1313_0193 or GenBank_ATP_synthase_F1,_beta_subunit_Clo1313_0195 or GenBank_H+transporting_two__sector_ATPase_alpha/beta_subunit_central_region_Clo1313_2940 or GenBank_V__type_ATPase_116_kDa_subunit_Clo1313_2935 or GenBank_H+transporting_two__sector_ATPase_E_subunit_Clo1313_2937 or GenBank_H+transporting_two__sector_ATPase_alpha/beta_subunit_central_region_Clo1313_2941 or GenBank_non__canonical_purine_NTP_pyrophosphatase,_rdgB/HAM1_family_Clo1313_2044 or GenBank_hypothetical_protein_Clo1313_2934 or GenBank_ATPase_associated_with_various_cellular_activities_AAA_3_Clo1313_1159 or GenBank_GTP__binding_protein_YchF_Clo1313_1342 or GenBank_ATPase_associated_with_various_cellular_activities_AAA_3_Clo1313_1076 or GenBank_AAA_ATPase_central_domain_protein_Clo1313_2950 or GenBank_ATPase_associated_with_various_cellular_activities_AAA_3_Clo1313_1976

3. Citrate reversible transport via abc system (CITt2)
   ATP_c [cytosol] + Citrate_c [extracellular space] + H2O_c [cytosol] <=> ADP_c [cytosol] + Citrate_c [cytosol] + H plus c [cytosol] + Phosphate_c [cytosol]
   Genes: GenBank_Citrate_transporter_Clo1313_0682

4. CO2 transporter via diffusion (CO2t)
   CO2_e [extracellular space] <=> CO2_c [cytosol]

5. Isobutyl alcohol transport extracellular (IBUTOHt)
   Isobutyl alcohol c [cytosol] <=> Isobutyl alcohol e [extracellular space]

6. Xylitol transport via passive diffusion (XYLTt)
   Xylitol_e [extracellular space] <=> Xylitol_c [cytosol]

7. Ethanol transport via diffusion (ETOHt)
   Ethanol_c [cytosol] <=> Ethanol_e [extracellular space]

8. sodium/calcium antiport (CAt7r)
   Ca2 plus e [extracellular space] + Na plus c [cytosol] <=> Ca2 plus c [cytosol] + Na plus e [extracellular space]
   Genes: GenBank_sodium/calcium_exchanger_membrane_region_Clo1313_0724

Genes: GenBank_ATP_synthase_F1,_alpha_subunit_Clo1313_0193, GenBank_ATP_synthase_F1,_beta_subunit_Clo1313_0195, GenBank_H+transporting_two__sector_ATPase_alpha/beta_subunit_central_region_Clo1313_2940, GenBank_V__type_ATPase_116_kDa_subunit_Clo1313_2935, GenBank_H+transporting_two__sector_ATPase_E_subunit_Clo1313_2937, GenBank_H+transporting_two__sector_ATPase_alpha/beta_subunit_central_region_Clo1313_2941, GenBank_non__canonical_purine_NTP_pyrophosphatase,_rdgB/HAM1_family_Clo1313_2044, GenBank_hypothetical_protein_Clo1313_2934, GenBank_ATPase_associated_with_various_cellular_activities_AAA_3_Clo1313_1159, GenBank_GTP__binding_protein_YchF_Clo1313_1342, GenBank_ATPase_associated_with_various_cellular_activities_AAA_3_Clo1313_1076, GenBank_AAA_ATPase_central_domain_protein_Clo1313_2950, GenBank_ATPase_associated_with_various_cellular_activities_AAA_3_Clo1313_1976, GenBank_Citrate_transporter_Clo1313_0682, GenBank_sodium/calcium_exchanger_membrane_region_Clo1313_0724